SR_LR_Cellulose (itsamit/BovineGut): Taurine and hypotaurine metabolism
Organism: an organism or community that the file does not name
4 reactions and 6 genes.
The model file names no subsystems; reactions are grouped by the subsystem or pathway that their identifiers have in BiGG, VMH, KEGG or MetaCyc, so a group may be only a fragment of its pathway.

- L-Cysteate + H+ ⇌ CO2 + Taurine in the c0sr. 3 Sulfo L alanine carboxy lyase taurine forming (EC 4.1.1.-, 4.1.1.15, 4.1.1.29), encoded by fig|6666666.1104745.peg.694 or fig|6666666.1104745.peg.1553.
- 2-Oxoglutarate + Taurine ⇌ Sulfoacetaldehyde + L-Glutamate in the c0sr. Taurine:2-oxoglutarate aminotransferase (EC 2.6.1.55), encoded by fig|6666666.1104745.peg.1816.
- ATP + Acetate ⇌ Acetylphosphate + ADP in the c0lr. ATP:acetate phosphotransferase (EC 2.7.2.1, 2.7.2.15), encoded by fig|6666666.1104740.peg.1478 or fig|6666666.1104740.peg.533.
- Phosphate + Acetyl-CoA → CoA + Acetylphosphate in the c0lr. acetyl CoA phosphate acetyltransferase (EC 2.3.1.8), encoded by fig|6666666.1104740.peg.2004. Closed in the default model.